Galactose metabolism in Staphylococcus aureus (strain MRSA252)
Subsystem of Path2Models BMID000000141555, a genome-scale metabolic model of Staphylococcus aureus (strain MRSA252). It holds 17 reactions and 18 genes.
The model assigns no subsystems; reactions are grouped by the KEGG pathway of their KEGG reaction, so a group may be only a fragment of its pathway. Arrows are two-way because the pipeline did not curate directions.

1. alpha-D-Glucose 1-phosphate 1,6-phosphomutase, EC 5.4.2.10, 5.4.2.2, 5.4.2.5, 5.4.2.6, 5.4.2.8
   alpha-D-glucose 6-phosphate(2-) <=> alpha-D-glucose 1-phosphate(2-)  (intracellular)
   Genes: SAR2576

2. UTP:alpha-D-glucose-1-phosphate uridylyltransferase, EC 2.7.7.9
   H(+) + diphosphate(3-) + UDP-D-glucose(2-) <=> H(+) + UTP (3-) + alpha-D-glucose 1-phosphate(2-)  (intracellular)
   Genes: SAR2579

3. UTP:D-Tagatose 6-phosphate 1-phosphotransferase, EC 2.7.1.11
   2 H(+) + D-tagatose 1,6-bisphosphate + UDP <=> UTP (3-) + D-tagatofuranose 6-phosphate(2-)  (intracellular)
   Genes: SAR1777 or SAR2284

4. ATP:D-tagatose-6-phosphate 1-phosphotransferase, EC 2.7.1.11, 2.7.1.144, 2.7.1.145, 2.7.1.56
   H(+) + D-tagatose 1,6-bisphosphate + ADP <=> ATP + D-tagatofuranose 6-phosphate(2-)  (intracellular)
   Genes: SAR2284 or SAR1777

5. CTP:D-Tagatose 6-phosphate 1-phosphotransferase, EC 2.7.1.11
   2 H(+) + D-tagatose 1,6-bisphosphate + CDP <=> CTP(3-) + D-tagatofuranose 6-phosphate(2-)  (intracellular)
   Genes: SAR1777 or SAR2284

6. ITP:D-Tagatose 6-phosphate 1-phosphotransferase, EC 2.7.1.11
   2 H(+) + D-tagatose 1,6-bisphosphate + IDP <=> ITP(3-) + D-tagatofuranose 6-phosphate(2-)  (intracellular)
   Genes: SAR1777 or SAR2284

7. D-Galactose 6-phosphate ketol-isomerase, EC 5.3.1.26
   D-tagatofuranose 6-phosphate(2-) <=> D-galactose 6-phosphate  (intracellular)
   Genes: SAR2285 or SAR2286

8. Lactose 6-phosphate 6-phosphogalactohydrolase, EC 3.2.1.85
   H2O + lactose 6-phosphate <=> beta-D-glucose + D-galactose 6-phosphate  (intracellular)
   Genes: SAR2280

9. ATP:alpha-D-glucose 6-phosphotransferase, EC 2.7.1.1, 2.7.1.2
   H(+) + alpha-D-glucose 6-phosphate(2-) + ADP <=> ATP + alpha-D-glucose  (intracellular)
   Genes: SAR1624

10. alpha-D-Glucose 6-phosphate phosphohydrolase, EC 3.1.3.9
   H2O + alpha-D-glucose 6-phosphate(2-) <=> phosphate + alpha-D-glucose  (intracellular)
   Genes: SAR1624

11. Protein-N(pai)-phosphohistidine:sugar N(pai)-phosphotransferase, EC 2.7.1.69
   2 H(+) + galactitol 1-phosphate + Protein histidine <=> galactitol + Protein N(pi)-phospho-L-histidine  (intracellular)
   Genes: SAR0240 or SAR0241 or SAR0242

12. Protein-N(pai)-phosphohistidine:sugar N(pai)-phosphotransferase, EC 2.7.1.69
   2 H(+) + lactose 6-phosphate + Protein histidine <=> lactose + Protein N(pi)-phospho-L-histidine  (intracellular)
   Genes: SAR2281 or SAR2282

13. D-tagatose 1,6-bisphosphate D-glyceraldehyde-3-phosphate-lyase (glycerone-phosphate-forming), EC 4.1.2.40
   D-tagatose 1,6-bisphosphate <=> D-glyceraldehyde 3-phosphate + glycerone phosphate  (intracellular)
   Genes: SAR2283

14. Stachyose fructohydrolase, EC 3.2.1.26
   stachyose + H2O <=> beta-D-fructofuranose + manninotriose  (intracellular)
   Genes: SAR2128

15. sucrose glucohydrolase, EC 3.2.1.10, 3.2.1.20, 3.2.1.26, 3.2.1.48
   sucrose + H2O <=> beta-D-fructofuranose + D-glucopyranose  (intracellular)
   Genes: SAR1584

16. Raffinose fructohydrolase, EC 3.2.1.26
   H2O + raffinose <=> melibiose + beta-D-fructofuranose  (intracellular)
   Genes: SAR2128

17. UDP-glucose 4-epimerase, EC 5.1.3.2
   UDP-D-glucose(2-) <=> UDP-alpha-D-galactose  (intracellular)
   Genes: SAR0130 or SAR0164

Genes: SAR2576, SAR1624, SAR2579, SAR0240, SAR0241, SAR0242, SAR2284, SAR1777, SAR2283, SAR2280, SAR2128, SAR1584, SAR2281, SAR2282, SAR0130, SAR0164, SAR2285, SAR2286